Cardiolipin Biosynthesis CL(i-12:0/i-21:0/i-21:0/i-24:0) (SMP0054257, PW055165)

Organism: Homo sapiens
Category: Disease

Description:
Cardiolipin (CL) is an important component of the inner mitochondrial membrane where it constitutes about 20% of the total lipid composition. It is essential for the optimal function of numerous enzymes that are involved in mitochondrial energy metabolism. (Wikipedia) Cardiolipin biosynthesis occurs mainly in the mitochondria, but there also exists an alternative synthesis route for CDP-diacylglycerol that takes place in the endoplasmic reticulum. This second route may supplement this pathway. All membrane-localized enzymes are coloured dark green in the image. First, dihydroxyacetone phosphate (or glycerone phosphate) from glycolysis is used by the cytosolic enzyme glycerol-3-phosphate dehydrogenase [NAD(+)] to synthesize sn-glycerol 3-phosphate. Second, the mitochondrial outer membrane enzyme glycerol-3-phosphate acyltransferase esterifies an acyl-group to the sn-1 position of sn-glycerol 3-phosphate to form 1-acyl-sn-glycerol 3-phosphate (lysophosphatidic acid or LPA). Third, the enzyme 1-acyl-sn-glycerol-3-phosphate acyltransferase converts LPA into phosphatidic acid (PA or 1,2-diacyl-sn-glycerol 3-phosphate) by esterifying an acyl-group to the sn-2 position of the glycerol backbone. PA is then transferred to the inner mitochondrial membrane to continue cardiolipin synthesis. Fourth, magnesium-dependent phosphatidate cytidylyltransferase catalyzes the conversion of PA into CDP-diacylglycerol. Fifth, CDP-diacylglycerol--glycerol-3-phosphate 3-phosphatidyltransferase synthesizes phosphatidylglycerophosphate (PGP). Sixth, phosphatidylglycerophosphatase and protein-tyrosine phosphatase dephosphorylates PGP to form phosphatidylglycerol (PG). Last, cardiolipin synthase catalyzes the synthesis of cardiolipin by transferring a phosphatidyl group from a second CDP-diacylglycerol to PG. It requires a divalent metal cation cofactor. Newly synthesized cardiolipins undergo remodeling, a process carried out by the enzyme tafazzin. A mutated tafazzin gene disrupts this post-synthetic remodeling and causes Barth syndrome (BTHS), an X-linked human disease (PMID: 16973164). BTHS patients seem to lack acyl specificity and consequently, many potential cardiolipin species can exist (PMID: 16226238).

Proteins:
Phosphatidate cytidylyltransferase 2 (CDS2, O95674); Cardiolipin synthase (CRLS1, Q9UJA2); CDP-diacylglycerol--glycerol-3-phosphate 3-phosphatidyltransferase, mitochondrial (PGS1, Q32NB8); Glycerol-3-phosphate acyltransferase 1, mitochondrial (GPAM, Q9HCL2); Glycerol-3-phosphate dehydrogenase [NAD(+)], cytoplasmic (GPD1, P21695); Phosphatidylglycerophosphatase and protein-tyrosine phosphatase 1 (PTPMT1, Q8WUK0); 1-acyl-sn-glycerol-3-phosphate acyltransferase epsilon (AGPAT5, Q9NUQ2)

Metabolites:
CDP-DG(i-12:0/i-21:0); CDP-DG(i-21:0/i-24:0); CL(i-12:0/i-21:0/i-21:0/i-24:0); Coenzyme A; Cytidine monophosphate; Cytidine triphosphate; Dihydroxyacetone phosphate; Glycerol 3-phosphate; Hydrogen Ion; Isododecanoyl-CoA; Isoheneicosanoyl-CoA; LPA(i-12:0/0:0); NAD; NADH; PA(i-12:0/i-21:0); PG(i-12:0/i-21:0); PGP(i-12:0/i-21:0); Phosphate; Pyrophosphate; Water

Reactions and transport:
1. NADH + Dihydroxyacetone phosphate + Hydrogen Ion => NAD + Glycerol 3-phosphate; enzyme: Glycerol-3-phosphate dehydrogenase [NAD(+)], cytoplasmic (GPD1)
2. Isododecanoyl-CoA + Glycerol 3-phosphate => Coenzyme A + LPA(i-12:0/0:0); enzyme: Glycerol-3-phosphate acyltransferase 1, mitochondrial (GPAM)
3. LPA(i-12:0/0:0) + Isoheneicosanoyl-CoA => Coenzyme A + PA(i-12:0/i-21:0); enzyme: 1-acyl-sn-glycerol-3-phosphate acyltransferase epsilon (AGPAT5)
4. Cytidine triphosphate + PA(i-12:0/i-21:0) => CDP-DG(i-12:0/i-21:0) + Pyrophosphate; enzyme: Phosphatidate cytidylyltransferase 2 (CDS2); EC 2.7.7.41
5. CDP-DG(i-12:0/i-21:0) + Glycerol 3-phosphate => Cytidine monophosphate + PGP(i-12:0/i-21:0); enzyme: CDP-diacylglycerol--glycerol-3-phosphate 3-phosphatidyltransferase, mitochondrial (PGS1); EC 2.7.8.5
6. Water + PGP(i-12:0/i-21:0) => Phosphate + PG(i-12:0/i-21:0); enzyme: Phosphatidylglycerophosphatase and protein-tyrosine phosphatase 1 (PTPMT1)
7. CDP-DG(i-21:0/i-24:0) + PG(i-12:0/i-21:0) => Cytidine monophosphate + CL(i-12:0/i-21:0/i-21:0/i-24:0); enzyme: Cardiolipin synthase (CRLS1)

Linked pathways:
Glycolysis via Dihydroxyacetone phosphate

References:
PMID 16678169, PMID 21173190, PMID 22409430, PMID 18238778, PMID 16460752, PMID 24549054, PMID 7772607, PMID 14702039, PMID 17974005